One subsystem of 55148.0 (lanl/friendlyNets), a genome-scale metabolic model of Deinococcus proteolyticus: 19 reactions and 15 genes.
The model file names no subsystems; reactions are grouped by the subsystem or pathway that their identifiers have in BiGG, VMH, KEGG or MetaCyc, so a group may be only a fragment of its pathway.

1. ATP:shikimate 3-phosphotransferase, EC 2.7.1.71
   Shikimate + ATP → 3-phosphoshikimate + ADP + H+  (cytosol)
   Genes: ADY25934.1

2. Phosphoenolpyruvate:3-phosphoshikimate 5-O-(1-carboxyvinyl)-transferase, EC 2.5.1.19
   Phosphoenolpyruvate + 3-phosphoshikimate ⇌ Phosphate + 5-O--1-Carboxyvinyl-3-phosphoshikimate  (cytosol)
   Genes: ADY26158.1 or ADY25525.1

3. 5-O-(1-Carboxyvinyl)-3-phosphoshikimate phosphate-lyase (chorismate-forming), EC 4.2.3.5
   5-O--1-Carboxyvinyl-3-phosphoshikimate → Phosphate + Chorismate  (cytosol)
   Genes: ADY25845.1

4. Chorismate pyruvate-lyase (amino-accepting), EC 4.1.3.27
   L-Glutamine + Chorismate → Anthranilate + Pyruvate + L-Glutamate + H+  (cytosol)
   Genes: ADY27240.1 and ADY27239.1

5. N-(5-Phospho-D-ribosyl)anthranilate:pyrophosphate phosphoribosyl-transferase, EC 2.4.2.18
   Anthranilate + PRPP → PPi + H+ + N-5-phosphoribosyl-anthranilate  (cytosol)
   Genes: ADY27238.1

6. N-(5-Phospho-beta-D-ribosyl)anthranilate ketol-isomerase, EC 5.3.1.24
   N-5-phosphoribosyl-anthranilate ⇌ 1-(2-carboxyphenylamino)-1-deoxyribulose 5-phosphate  (cytosol)
   Genes: ADY27237.1

7. 1-(2-Carboxyphenylamino)-1-deoxy-D-ribulose-5-phosphate carboxy-lyase(cyclizing), EC 4.1.1.48
   H+ + 1-(2-carboxyphenylamino)-1-deoxyribulose 5-phosphate → H2O + CO2 + Indoleglycerol phosphate  (cytosol)
   Genes: ADY27237.1

8. (1S,2R)-1-C-(indol-3-yl)glycerol 3-phosphate D-glyceraldehyde-3-phosphate-lyase, EC 4.1.2.8, 4.2.1.20
   Indoleglycerol phosphate ⇌ Glyceraldehyde3-phosphate + indol  (cytosol)
   Genes: ADY27236.1 and ADY27235.1

9. L-serine hydro-lyase (adding indole; L-tryptophan-forming), EC 4.2.1.122, 4.2.1.20
   L-Serine + indol → L-Tryptophan + H2O  (cytosol)
   Genes: ADY27236.1 and ADY27235.1

10. Chorismate pyruvatemutase, EC 5.4.99.5
   Chorismate → Prephenate  (cytosol)
   Genes: ADY25344.1 or ADY25526.1 or ADY25525.1 or ADY25526.1

11. Prephenate:NAD+ oxidoreductase(decarboxylating), EC 1.3.1.12
   Prephenate + NAD → p-hydroxyphenylpyruvate + NADH + CO2  (cytosol)
   Genes: ADY26158.1 or ADY25525.1

12. Prephenate:NADP+ oxidoreductase(decarboxylating), EC 1.3.1.13
   NADP + Prephenate → NADPH + CO2 + p-hydroxyphenylpyruvate  (cytosol)
   Genes: ADY25525.1

13. prephenate hydro-lyase (decarboxylating; phenylpyruvate-forming), EC 4.2.1.51, 4.2.1.91
   H+ + Prephenate → Phenylpyruvate + H2O + CO2  (cytosol)
   Genes: ADY25344.1 or ADY25526.1 or ADY25525.1 or ADY25526.1

14. chorismate pyruvate-lyase (amino-accepting; anthranilate-forming), EC 4.1.3.27
   NH3 + Chorismate → H2O + Pyruvate + H+ + Anthranilate  (cytosol)
   Genes: ADY27240.1 and ADY27239.1

15. Shikimate:NADP+ 3-oxidoreductase, EC 1.1.1.25, 1.1.1.282
   NADP + Shikimate ⇌ 3-Dehydroshikimate + NADPH + H+  (cytosol)
   Genes: ADY26215.1

16. Phosphoenolpyruvate:D-erythrose-4-phosphate C-(1-carboxyvinyl)transferase (phosphate hydrolysing, 2-carboxy-2-oxoethyl-forming), EC 2.5.1.54, 4.1.2.15
   H2O + Phosphoenolpyruvate + D-Erythrose4-phosphate → Phosphate + DAHP  (cytosol)
   Genes: ADY25344.1

17. 2-Dehydro-3-deoxy-D-arabino-heptonate 7-phosphate phosphate-lyase (cyclyzing), EC 4.2.3.4
   DAHP → 5-Dehydroquinate + Phosphate  (cytosol)
   Genes: ADY25933.1

18. 3-Dehydroquinate hydro-lyase, EC 4.2.1.10
   5-Dehydroquinate → H2O + 3-Dehydroshikimate  (cytosol)
   Genes: ADY25932.1

19. L-arogenate:NAD+ oxidoreductase, EC 1.3.1.43, 1.3.1.79
   Pretyrosine + NAD → NADH + CO2 + L-Tyrosine  (cytosol)
   Genes: ADY25525.1

Subsystem: Phenylalanine, tyrosine and tryptophan biosynthesis